AGORA 1.03 Comamonas testosteroni CNB-2: Nitrogen metabolism
Organism: Comamonas testosteroni CNB-2
8 reactions and 11 genes.

1. Respiratory nitrate reductase, periplasmic (Menaquinol)
   Menaquinol 8 [cytosol] + Nitrate [extracellular space] -> H2O [extracellular space] + Menaquinone 8 [cytosol] + Nitrite [extracellular space]
   Genes: 688245.4.peg.2183 and 688245.4.peg.2184 and 688245.4.peg.2185 and 688245.4.peg.2186

2. Respiratory nitrate reductase, periplasmic (Ubiquinol)
   Nitrate [extracellular space] + Ubiquinol-8 [cytosol] -> H2O [extracellular space] + Nitrite [extracellular space] + Ubiquinone-8 [cytosol]
   Genes: 688245.4.peg.2183 and 688245.4.peg.2184 and 688245.4.peg.2185 and 688245.4.peg.2186

3. nitric oxide dioxygenase, EC 1.14.12.17
   NADH + 2 Nitric oxide + 2 O2 -> H+ + NAD+ + 2 Nitrate  (cytosol)
   Genes: g.2973.peg.4862

4. Nitrate reductase (Ubiquinol-8)
   2 H+ [cytosol] + Nitrate [cytosol] + Ubiquinol-8 [cytosol] -> H2O [cytosol] + 2 H+ [extracellular space] + Nitrite [cytosol] + Ubiquinone-8 [cytosol]
   Genes: g.2973.peg.4165 or g.2973.peg.1771 or (g.2973.peg.1502 and unknown gene and g.2973.peg.1628 and unknown gene)

5. Nitrate reductase (Menaquinol-8)
   2 H+ [cytosol] + Menaquinol 8 [cytosol] + Nitrate [cytosol] -> H2O [cytosol] + 2 H+ [extracellular space] + Menaquinone 8 [cytosol] + Nitrite [cytosol]
   Genes: g.2973.peg.4606 or g.2973.peg.4165 or g.2973.peg.1771

6. nitrate reductase NADH
   H+ + NADH + Nitrate -> H2O + NAD+ + Nitrite  (cytosol)
   Genes: 688245.4.peg.716

7. nitrate reductase NADPH
   H+ + NADPH + Nitrate -> H2O + NADP+ + Nitrite  (cytosol)
   Genes: 688245.4.peg.716

8. nitric oxide dioxygenase, EC 1.14.12.17
   NADPH + 2 Nitric oxide + 2 O2 -> H+ + NADP+ + 2 Nitrate  (cytosol)
   Genes: g.2973.peg.4862